Valine, leucine and isoleucine degradation in Ectopseudomonas mendocina ymp
Subsystem of KBase model GCF_000016565.1, a genome-scale metabolic model of Ectopseudomonas mendocina ymp. It holds 24 reactions and 35 genes.
The model file names no subsystems; reactions are grouped by the subsystem or pathway that their identifiers have in BiGG, VMH, KEGG or MetaCyc, so a group may be only a fragment of its pathway.

reaction | equation | compartment | EC | gene rule | PMID
rxn02933_c0: (2S,3S)-3-hydroxy-2-methylbutanoyl-CoA:NAD+ oxidoreductase | NAD + 2-methyl-3-hydroxy-butyryl-CoA <=> NADH + H+ + 2-Methylacetoacetyl-CoA | cytosol | 1.1.1.178, 1.1.1.35 | PMEN_RS07920 and PMEN_RS10275 and PMEN_RS02480 and PMEN_RS01895 and PMEN_RS06900 and PMEN_RS13065 | -
rxn00676_c0: acetyl-CoA:propanoyl-CoA 2-C-acetyltransferase | Acetyl-CoA + Propionyl-CoA <=> CoA + 2-Methylacetoacetyl-CoA | cytosol | 2.3.1.16, 2.3.1.9 | PMEN_RS18420 and PMEN_RS19215 and PMEN_RS03695 and PMEN_RS18090 and PMEN_RS07925 and PMEN_RS13070 and PMEN_RS16265 and PMEN_RS10280 and PMEN_RS05700 and PMEN_RS08660 | -
rxn01925_c0: 2-methylpropanoyl-CoA:enzyme N6-(dihydrolipoyl)lysine S-(2-methylpropanoyl)transferase | Dihydrolipoamide + Isobutyryl-CoA <=> CoA + S-(2-Methylpropionyl)-dihydrolipoamide | cytosol | 2.3.1.168 | PMEN_RS16350 | -
rxn07431_c0: rxn07431 | Lipoamide + 2-Methyl-1-hydroxypropyl-TPP <=> TPP + S-(2-Methylpropionyl)-dihydrolipoamide | cytosol | 1.2.4.4 | PMEN_RS16355 and PMEN_RS16360 | -
rxn07434_c0: rxn07434 | TPP + H+ + 3MOP => CO2 + 2-Methyl-1-hydroxybutyl-TPP | cytosol | 1.2.4.4 | PMEN_RS16355 and PMEN_RS16360 | -
rxn07435_c0: rxn07435 | Lipoamide + 2-Methyl-1-hydroxybutyl-TPP <=> TPP + S-(2-Methylbutanoyl)-dihydrolipoamide-E | cytosol | 1.2.4.4 | PMEN_RS16355 and PMEN_RS16360 | -
rxn07433_c0: rxn07433 | Lipoamide + 3-Methyl-1-hydroxybutyl-TPP <=> TPP + S-(3-Methylbutanoyl)-dihydrolipoamide-E | cytosol | 1.2.4.4 | PMEN_RS16355 and PMEN_RS16360 | -
rxn07430_c0: rxn07430 | TPP + H+ + 3-Methyl-2-oxobutanoate => CO2 + 2-Methyl-1-hydroxypropyl-TPP | cytosol | 1.2.4.4 | PMEN_RS16355 and PMEN_RS16360 | -
rxn07432_c0: rxn07432 | TPP + H+ + 4MOP <=> CO2 + 3-Methyl-1-hydroxybutyl-TPP | cytosol | 1.2.4.4 | PMEN_RS16355 and PMEN_RS16360 | -
rxn06586_c0: 3-methylbutanoyl-CoA:enzyme N6-(dihydrolipoyl)lysine S-(3-methylbutanoyl)transferase | Dihydrolipoamide + Isovaleryl-CoA <=> CoA + S-(3-Methylbutanoyl)-dihydrolipoamide-E | cytosol | 2.3.1.168 | PMEN_RS16350 | -
rxn06335_c0: (S)-2-methylbutanoyl-CoA:enzyme N6-(dihydrolipoyl)lysine S-(2-methylbutanoyl)transferase | Dihydrolipoamide + 2-Methylbutyryl-CoA <=> CoA + S-(2-Methylbutanoyl)-dihydrolipoamide-E | cytosol | 2.3.1.168 | PMEN_RS16350 | -
rxn01504_c0: (S)-3-Hydroxy-3-methylglutaryl-CoA hydro-lyase (trans-3-methylglutaconyl-CoA-forming) | HMG-CoA <=> H2O + 3-Methylglutaconyl-CoA | cytosol | 4.2.1.18 | PMEN_RS10255 | -
rxn02889_c0: 3-Methylcrotonoyl-CoA:carbon-dioxide ligase (ADP-forming) | ATP + H2CO3 + Dimethylacryloyl-CoA <=> ADP + Phosphate + H+ + 3-Methylglutaconyl-CoA | cytosol | 6.4.1.4 | PMEN_RS10250 or PMEN_RS10260 | -
rxn01575_c0: L-Isoleucine:2-oxoglutarate aminotransferase | 2-Oxoglutarate + L-Isoleucine <=> L-Glutamate + 3MOP | cytosol | 2.6.1.42 | PMEN_RS02865 | -
rxn00903_c0: L-Valine:2-oxoglutarate aminotransferase | 2-Oxoglutarate + L-Valine <=> L-Glutamate + 3-Methyl-2-oxobutanoate | cytosol | 2.6.1.42, 2.6.1.6 | PMEN_RS02865 | -
rxn00806_c0: L-Leucine:2-oxoglutarate aminotransferase | 2-Oxoglutarate + L-Leucine <=> L-Glutamate + 4MOP | cytosol | 2.6.1.42, 2.6.1.6, 2.6.1.67 | PMEN_RS02865 | -
rxn00804_c0: L-leucine:NAD+ oxidoreductase(deaminating) | H2O + NAD + L-Leucine <=> NADH + NH3 + H+ + 4MOP | cytosol | 1.4.1.9 | PMEN_RS16365 and PMEN_RS14510 | -
rxn01045_c0: L-Valine:NAD+ oxidoreductase(deaminating) | H2O + NAD + L-Valine <=> NADH + NH3 + H+ + 3-Methyl-2-oxobutanoate | cytosol | 1.4.1.-, 1.4.1.23, 1.4.1.9 | PMEN_RS16365 and PMEN_RS14510 | -
rxn02949_c0: (S)-3-Hydroxyisobutyryl-CoA hydro-lyase | H2O + Methacrylyl-CoA <=> (S)-3-Hydroxyisobutyryl-CoA | cytosol | 4.2.1.17 | PMEN_RS06900 or (PMEN_RS01895 and PMEN_RS07920 and PMEN_RS16435) | -
rxn03433_c0: (S)-3-Hydroxyisobutyryl-CoA hydrolase | H2O + (S)-3-Hydroxyisobutyryl-CoA => CoA + H+ + 3-Hydroxyisobutyrate | cytosol | 3.1.2.4 | PMEN_RS06895 | -
rxn02934_c0: (2S,3S)-3-Hydroxy-2-methylbutanoyl-CoA hydro-liase | 2-methyl-3-hydroxy-butyryl-CoA <=> H2O + Tiglyl-CoA | cytosol | 4.2.1.17 | (PMEN_RS16435 and PMEN_RS07920 and PMEN_RS01895) or (PMEN_RS06900 and PMEN_RS13065) | -
rxn02270_c0: Branched-chain acyl-CoA dehydrogenase | FADH2 + Tiglyl-CoA => FAD + H+ + 2-Methylbutyryl-CoA | cytosol | 1.3.99.12 | PMEN_RS06905 or (PMEN_RS15030 and PMEN_RS02950 and PMEN_RS02955) | -
rxn02866_c0: 3-Methylbutanoyl-CoA:(acceptor) 2,3-oxidoreductase | FADH2 + Dimethylacryloyl-CoA => FAD + H+ + Isovaleryl-CoA | cytosol | 1.3.8.4, 1.3.99.10, 1.3.99.3 | PMEN_RS10265 | -
rxn02925_c0: L-Alanine:3-oxopropanoate aminotransferase | L-Alanine + 3-Oxo-2-methylpropanoate <=> Pyruvate + L-3-Amino-isobutyrate | cytosol | 2.6.1.18 | PMEN_RS18590 and PMEN_RS01720 and PMEN_RS13275 | -